Transport in an organism or community that the file does not name (part 2 of 2)
Subsystem of SRR9220794.asm1 (Gibbons-Lab/2021_microbiome_course_data), a genome-scale metabolic model of an organism or community that the file does not name. It holds 221 reactions and 260 genes.
The model file names no subsystems; reactions are grouped by the subsystem or pathway that their identifiers have in BiGG, VMH, KEGG or MetaCyc, so a group may be only a fragment of its pathway.

reaction | equation | compartment | EC | gene rule | PMID
Laminoribiose transport via ABC-transporter | ATP [cytosol] + H2O [cytosol] + Laminaribiose [extracellular space] -> ADP [cytosol] + H+ [cytosol] + Laminaribiose [cytosol] + Phosphate [cytosol] | several | - | (k141_101_10 and k141_280_44) or (k141_258_10 and k141_258_8 and k141_258_9) | -
Tripeptide transport | ATP [cytosol] + H2O [cytosol] + Lysine-glutamine-glycine tripeptide [extracellular space] -> ADP [cytosol] + H+ [cytosol] + Lysine-glutamine-glycine tripeptide [cytosol] + Phosphate [cytosol] | several | - | k141_253_62 | -
L lysine transport out via proton antiport reversible | H+ [extracellular space] + L-Lysine [cytosol] -> H+ [cytosol] + L-Lysine [extracellular space] | several | - | k141_77_56 or k141_84_1 | -
MALTHPabc | ATP [cytosol] + H2O [cytosol] + Maltoheptaose [extracellular space] -> ADP [cytosol] + H+ [cytosol] + Maltoheptaose [cytosol] + Phosphate [cytosol] | several | - | k141_258_8 and k141_280_64 | -
Maltohexaose transport via ABC system | ATP [cytosol] + H2O [cytosol] + Maltohexaose [extracellular space] -> ADP [cytosol] + H+ [cytosol] + Maltohexaose [cytosol] + Phosphate [cytosol] | several | - | k141_258_8 and k141_258_9 and k141_280_64 | -
Maltotriose transport via ABC system | ATP [cytosol] + H2O [cytosol] + Maltotriose [extracellular space] -> ADP [cytosol] + H+ [cytosol] + Maltotriose [cytosol] + Phosphate [cytosol] | several | 3.6.3 | (k141_258_10 and k141_258_8) or (k141_258_10 and k141_258_8 and k141_258_9) or (k141_258_8 and k141_258_9 and k141_280_64) | -
Maltose transport via ABC system | ATP [cytosol] + H2O [cytosol] + Maltose [extracellular space] -> ADP [cytosol] + H+ [cytosol] + Maltose [cytosol] + Phosphate [cytosol] | several | 3.6.3.19 | k141_196_109 or k141_258_8 or k141_280_64 or (k141_196_109 and k141_258_9) or (k141_258_10 and k141_258_8) or (k141_258_8 and k141_258_9) or (k141_258_8 and k141_280_64) or (k141_196_108 and k141_196_110 and k141_258_8) or (k141_258_10 and k141_258_8 and k141_258_9) | -
Maltose transport via PEP:Pyr PTS | Maltose [extracellular space] + Phosphoenolpyruvate [cytosol] -> Maltose 6'-phosphate [cytosol] + Pyruvate [cytosol] | several | - | (k141_163_40 and k141_281_14) or (k141_281_15 and k141_287_59) or (k141_245_44 and k141_253_76 and k141_281_14) | -
L malate reversible transport via proton symport | H+ [extracellular space] + L-Malate [extracellular space] -> H+ [cytosol] + L-Malate [cytosol] | several | - | k141_303_8 or k141_41_63 or k141_61_10 | -
Namalate symporter | L-Malate [extracellular space] + Sodium [extracellular space] -> L-Malate [cytosol] + Sodium [cytosol] | several | - | k141_61_10 | -
Na+/malate symporter | L-Malate [extracellular space] + Sodium [extracellular space] -> L-Malate [periplasm] + Sodium [periplasm] | several | - | k141_305_22 | -
D-mannose transport via PEP:Pyr PTS | D-Mannose [extracellular space] + Phosphoenolpyruvate [cytosol] -> D-Mannose 6-phosphate [cytosol] + Pyruvate [cytosol] | several | - | (k141_110_36 and k141_61_126) or (k141_110_38 and k141_24_37) or (k141_156_23 and k141_281_14) or (k141_240_3 and k141_4_55) or (k141_281_14 and k141_61_124) or (k141_281_14 and k141_61_125) or (k141_281_14 and k141_61_126) or (k141_152_11 and k141_4_55 and k141_73_19) or (k141_156_23 and k141_245_44 and k141_281_14) or (k141_24_37 and k141_24_38 and k141_24_39) or (k141_110_35 and k141_24_38 and k141_24_39 and k141_29_2) or (k141_110_36 and k141_29_3 and k141_61_124 and k141_61_126) | -
Melibiose transport via ABC system (import) | ATP [cytosol] + H2O [cytosol] + Melibiose [extracellular space] -> ADP [cytosol] + H+ [cytosol] + Melibiose [cytosol] + Phosphate [cytosol] | several | - | k141_258_10 and k141_258_8 and k141_258_9 | -
D-methionine transport via ABC system | ATP [cytosol] + H2O [cytosol] + D-Methionine [extracellular space] -> ADP [cytosol] + H+ [cytosol] + D-Methionine [cytosol] + Phosphate [cytosol] | several | - | (k141_107_14 and k141_107_15) or (k141_107_13 and k141_107_14 and k141_107_15) or (k141_107_14 and k141_107_15 and k141_163_6) or (k141_132_122 and k141_133_79 and k141_133_80) | -
L-Methionine S-oxide transport via ABC system | ATP [cytosol] + H2O [cytosol] + L-Methionine Sulfoxide [extracellular space] -> ADP [cytosol] + H+ [cytosol] + L-Methionine Sulfoxide [cytosol] + Phosphate [cytosol] | several | - | k141_107_14 or (k141_107_13 and k141_107_14) | -
L-Methionine R-oxide transport via ABC system | ATP [cytosol] + H2O [cytosol] + L-methionine-R-sulfoxide [extracellular space] -> ADP [cytosol] + H+ [cytosol] + L-methionine-R-sulfoxide [cytosol] + Phosphate [cytosol] | several | - | k141_107_14 or (k141_107_13 and k141_107_14) | -
L methionine R oxide transport via ABC system | ATP [cytosol] + H2O [cytosol] + L methionine R oxide [extracellular space] -> ADP [cytosol] + H+ [cytosol] + L methionine R oxide [cytosol] + Phosphate [cytosol] | several | - | (k141_107_13 and k141_107_14 and k141_107_15) or (k141_132_122 and k141_133_79 and k141_133_80) | -
L methionine S oxide transport via ABC system | ATP [cytosol] + H2O [cytosol] + L Methionine S oxide [extracellular space] -> ADP [cytosol] + H+ [cytosol] + L Methionine S oxide [cytosol] + Phosphate [cytosol] | several | - | (k141_107_13 and k141_107_14 and k141_107_15) or (k141_132_122 and k141_133_79 and k141_133_80) | -
L-methionine transport via ABC system | ATP [cytosol] + H2O [cytosol] + L-Methionine [extracellular space] -> ADP [cytosol] + H+ [cytosol] + L-Methionine [cytosol] + Phosphate [cytosol] | several | - | k141_107_14 or k141_133_79 or k141_133_80 or k141_245_177 or k141_305_60 or (k141_107_13 and k141_107_14) or (k141_107_14 and k141_107_15) or (k141_107_13 and k141_107_14 and k141_107_15) or (k141_107_14 and k141_107_15 and k141_163_6) or (k141_132_122 and k141_133_79 and k141_133_80) | -
Mannitol transport via PEP:Pyr PTS | D-Mannitol [extracellular space] + Phosphoenolpyruvate [cytosol] -> D-Mannitol 1-phosphate [cytosol] + Pyruvate [cytosol] | several | - | (k141_196_164 and k141_255_5) or (k141_255_5 and k141_281_14) or (k141_196_164 and k141_255_5 and k141_281_14 and k141_302_2) | -
Methanesulfonate transport via ABC system | ATP [cytosol] + H2O [cytosol] + Methanesulfonate [extracellular space] -> ADP [cytosol] + H+ [cytosol] + Methanesulfonate [cytosol] + Phosphate [cytosol] | several | - | k141_21_26 and k141_257_21 | -
NADH: quinone oxidoreductas, NQR-type | 4 H+ [cytosol] + Sodium [cytosol] + NADH [cytosol] + Ubiquinone-8 [cytosol] -> 3 H+ [periplasm] + Sodium [periplasm] + NAD+ [cytosol] + Ubiquinol-8 [cytosol] | several | - | k141_253_65 | -
Sodium proton antiporter (H:NA is 2) | 2 H+ [extracellular space] + Sodium [cytosol] -> 2 H+ [cytosol] + Sodium [extracellular space] | several | - | k141_132_90 or k141_196_13 or (k141_132_118 and k141_196_13) | -
Nitrate transport in via proton symport | H+ [extracellular space] + Nitrate [extracellular space] -> H+ [cytosol] + Nitrate [cytosol] | several | - | k141_145_35 or k141_79_12 | -
Octadecanoate transport via proton symport | H+ [periplasm] + Octadecanoate (n-C18:0) [periplasm] -> H+ [cytosol] + Octadecanoate (n-C18:0) [cytosol] | several | - | k141_171_14 | -
Octadecenoate transport via proton symport | H+ [periplasm] + Octadecenoate (n-C18:1) [periplasm] -> H+ [cytosol] + Octadecenoate (n-C18:1) [cytosol] | several | - | k141_171_14 | -
L phenylalanine reversible transport via proton symport | H+ [extracellular space] + L-Phenylalanine [extracellular space] -> H+ [cytosol] + L-Phenylalanine [cytosol] | several | - | k141_22_12 or k141_311_2 | -
Phosphate transport via ABC system | ATP [cytosol] + H2O [cytosol] + Phosphate [extracellular space] -> ADP [cytosol] + H+ [cytosol] + 2 Phosphate [cytosol] | several | 3.6.3.27 | k141_127_2 or k141_196_85 or k141_23_24 or k141_23_25 or k141_23_26 or (k141_23_24 and k141_23_26) or (k141_23_25 and k141_23_26) or (k141_23_26 and k141_305_61) or (k141_196_85 and k141_196_86 and k141_23_26) or (k141_196_86 and k141_23_24 and k141_23_26) or (k141_23_24 and k141_23_25 and k141_23_26) | -
Phosphate transport in/out via three Na+ symporter | 3 Sodium [extracellular space] + Phosphate [extracellular space] -> 3 Sodium [cytosol] + Phosphate [cytosol] | several | - | k141_289_2 | -
Diphosphate transport in via ABC system | ATP [cytosol] + H2O [cytosol] + Diphosphate [extracellular space] -> ADP [cytosol] + H+ [cytosol] + Phosphate [cytosol] + Diphosphate [cytosol] | several | - | k141_196_85 and k141_196_86 and k141_23_26 | -
Diphosphate transporter, | H+ [extracellular space] + Diphosphate [extracellular space] -> H+ [cytosol] + Diphosphate [cytosol] | several | - | k141_127_2 | -
Tripeptide Opp3 transport | ATP [cytosol] + H2O [cytosol] + Proline-histidine-glutamine tripeptide [extracellular space] -> ADP [cytosol] + H+ [cytosol] + Phosphate [cytosol] + Proline-histidine-glutamine tripeptide [cytosol] | several | - | k141_101_10 and k141_101_7 and k141_101_8 and k141_101_9 and k141_305_83 | -
L-proline transport via ABC system | ATP [cytosol] + H2O [cytosol] + L-Proline [extracellular space] -> ADP [cytosol] + H+ [cytosol] + Phosphate [cytosol] + L-Proline [cytosol] | several | - | k141_100_18 or k141_133_79 or k141_133_80 or k141_245_177 or k141_305_60 or k141_36_14 or (k141_36_13 and k141_36_14) or (k141_58_22 and k141_58_23) | -
Putrescine transport via ABC system | ATP [cytosol] + H2O [cytosol] + Putrescine [extracellular space] -> ADP [cytosol] + H+ [cytosol] + Phosphate [cytosol] + Putrescine [cytosol] | several | 3.6.3.31 | k141_1_30 or k141_245_19 or k141_305_111 or (k141_245_19 and k141_245_21 and k141_245_22) or (k141_245_19 and k141_245_20 and k141_245_21 and k141_305_110) or (k141_245_19 and k141_245_21 and k141_245_22 and k141_305_112) or (k141_245_22 and k141_305_111 and k141_305_112 and k141_305_113) | -
Agmatine/putrescine antiporter (periplasm) | Agmatine [periplasm] + Putrescine [cytosol] <-> Agmatine [cytosol] + Putrescine [periplasm] | several | - | k141_158_6 | -
Riboflavin transport in via proton symport | H+ [extracellular space] + Riboflavin C17H20N4O6 [extracellular space] -> H+ [cytosol] + Riboflavin C17H20N4O6 [cytosol] | several | - | k141_229_9 | -
L-rhamnose transport (ATP-dependent) | ATP [cytosol] + H2O [cytosol] + L-Rhamnose [extracellular space] -> ADP [cytosol] + H+ [cytosol] + Phosphate [cytosol] + L-Rhamnose [cytosol] | several | - | k141_101_8 and k141_191_8 and k141_191_9 | -
Salicin transport via PEP:Pyr PTS | Phosphoenolpyruvate [cytosol] + Salicin [extracellular space] -> Pyruvate [cytosol] + Salicin 6-phosphate [cytosol] | several | - | k141_281_14 or (k141_281_14 and k141_58_54) | -
SALCt | Salicylate [extracellular space] <-> Salicylate [cytosol] | several | - | - | -
Tripeptide transport | ATP [cytosol] + H2O [cytosol] + Serine-glutamine-glycine tripeptide [extracellular space] -> ADP [cytosol] + H+ [cytosol] + Phosphate [cytosol] + Serine-glutamine-glycine tripeptide [cytosol] | several | - | k141_253_62 or (k141_101_10 and k141_101_7 and k141_101_8 and k141_101_9 and k141_305_83) | -
L-serine transport via ABC system (periplasm) | ATP [cytosol] + H2O [cytosol] + L-Serine [periplasm] -> ADP [cytosol] + H+ [cytosol] + Phosphate [cytosol] + L-Serine [cytosol] | several | - | k141_196_113 and k141_196_114 and k141_196_115 | -
L serine reversible transport via proton symport | H+ [extracellular space] + L-Serine [extracellular space] -> H+ [cytosol] + L-Serine [cytosol] | several | - | k141_221_24 or k141_22_12 or k141_287_80 or k141_77_31 | -
SKMt2 | H+ [extracellular space] + Shikimate [extracellular space] -> H+ [cytosol] + Shikimate [cytosol] | several | - | k141_303_3 | -
Siderophore Mediated Iron Acquisition: Staphyloferrin B transport via ABC | ATP [cytosol] + H2O [cytosol] + Iron bound extracellular staphyloferrin A [extracellular space] -> ADP [cytosol] + Fe2+ [cytosol] + H+ [cytosol] + Phosphate [cytosol] + Staphyloferrin A [cytosol] | several | - | k141_206_40 and k141_78_4 and k141_78_5 and k141_78_6 | -
Siderophore Mediated Iron Acquisition: Staphyloferrin A export | ATP [cytosol] + H2O [cytosol] + Staphyloferrin A [cytosol] -> ADP [cytosol] + H+ [cytosol] + Phosphate [cytosol] + Staphyloferrin A [extracellular space] | several | - | k141_206_38 and k141_206_40 and k141_62_50 | -
Sulfate transport in via proton symport | H+ [extracellular space] + Sulfate [extracellular space] -> H+ [cytosol] + Sulfate [cytosol] | several | - | k141_265_11 | -
Spermidine transport via ABC system | ATP [cytosol] + H2O [cytosol] + Spermidine [extracellular space] -> ADP [cytosol] + H+ [cytosol] + Phosphate [cytosol] + Spermidine [cytosol] | several | 3.6.3.31 | k141_245_19 or k141_245_21 or (k141_245_19 and k141_245_21 and k141_245_22) or (k141_245_19 and k141_245_20 and k141_245_21 and k141_305_110) or (k141_245_19 and k141_245_21 and k141_245_22 and k141_305_112) or (k141_245_22 and k141_305_111 and k141_305_112 and k141_305_113) | -
Sucrose ABC transporter (periplasm) | ATP [cytosol] + H2O [cytosol] + Sucrose [periplasm] -> ADP [cytosol] + H+ [cytosol] + Phosphate [cytosol] + Sucrose [cytosol] | several | - | k141_258_9 and k141_280_64 | -
Sucrose transport via PEP:Pyr PTS | Phosphoenolpyruvate [cytosol] + Sucrose [extracellular space] -> Pyruvate [cytosol] + Sucrose 6-phosphate [cytosol] | several | - | k141_242_11 or k141_281_14 or (k141_242_11 and k141_281_14) or (k141_281_14 and k141_281_26) | -
Sulfoacetate transport via ABC system | ATP [cytosol] + H2O [cytosol] + Sulfoacetate [extracellular space] -> ADP [cytosol] + H+ [cytosol] + Phosphate [cytosol] + Sulfoacetate [cytosol] | several | - | k141_21_26 and k141_257_21 | -
Sulfate transport via ABC system | ATP [cytosol] + H2O [cytosol] + Sulfate [extracellular space] -> ADP [cytosol] + H+ [cytosol] + Phosphate [cytosol] + Sulfate [cytosol] | several | 3.6.3.25 | k141_281_19 or (k141_281_20 and k141_305_16) or (k141_281_20 and k141_311_45) or (k141_305_15 and k141_305_16) or (k141_305_15 and k141_311_45) or (k141_281_19 and k141_281_20 and k141_281_21 and k141_4_19) | -
Sulfur diffusion | Sulfur [extracellular space] <-> Sulfur [cytosol] | several | - | none (spontaneous) | -
Taurine transport via ABC system | ATP [cytosol] + H2O [cytosol] + Taurine [extracellular space] -> ADP [cytosol] + H+ [cytosol] + Phosphate [cytosol] + Taurine [cytosol] | several | 3.6.3.36 | k141_257_20 or k141_257_21 or k141_257_22 or (k141_21_26 and k141_257_21) or (k141_21_25 and k141_21_26 and k141_21_28) | -
Thymidine transport in via proton symport | H+ [extracellular space] + Thymidine [extracellular space] -> H+ [cytosol] + Thymidine [cytosol] | several | - | k141_152_18 or k141_156_26 or k141_221_29 | -
Thiamine transport via ABC system | ATP [cytosol] + H2O [cytosol] + Thiamin [extracellular space] -> ADP [cytosol] + H+ [cytosol] + Phosphate [cytosol] + Thiamin [cytosol] | several | - | k141_305_71 | -
L threonine reversible transport via proton symport | H+ [extracellular space] + L-Threonine [extracellular space] -> H+ [cytosol] + L-Threonine [cytosol] | several | - | k141_22_12 | -
Trehalose  transport via ABC system | ATP [cytosol] + H2O [cytosol] + Trehalose [extracellular space] -> ADP [cytosol] + H+ [cytosol] + Phosphate [cytosol] + Trehalose [cytosol] | several | - | (k141_258_10 and k141_258_8) or (k141_258_8 and k141_280_64) | -
Trehalose transport via PEP:Pyr PTS | Phosphoenolpyruvate [cytosol] + Trehalose [extracellular space] -> Pyruvate [cytosol] + Alpha,alpha'-Trehalose 6-phosphate [cytosol] | several | 2.7.1.69 | (k141_242_11 and k141_281_14) or (k141_245_44 and k141_253_76) or (k141_281_14 and k141_58_54) | -
L tryptophan reversible transport via proton symport | H+ [extracellular space] + L-Tryptophan [extracellular space] -> H+ [cytosol] + L-Tryptophan [cytosol] | several | - | k141_22_12 or k141_311_2 | -
Thiosulfate permease | H+ [extracellular space] + Thiosulfate [extracellular space] -> H+ [cytosol] + Thiosulfate [cytosol] | several | - | k141_198_78 | -
Thiosulfate transport via ABC system | ATP [cytosol] + H2O [cytosol] + Thiosulfate [extracellular space] -> ADP [cytosol] + H+ [cytosol] + Phosphate [cytosol] + Thiosulfate [cytosol] | several | 3.6.3.25 | (k141_281_20 and k141_305_16) or (k141_281_20 and k141_311_45) or (k141_305_15 and k141_305_16) or (k141_305_15 and k141_311_45) or (k141_281_19 and k141_281_20 and k141_281_21 and k141_4_19) | -
Tetradecanoate transport via proton symport | H+ [periplasm] + Tetradecanoate (n-C14:0) [periplasm] -> H+ [cytosol] + Tetradecanoate (n-C14:0) [cytosol] | several | - | k141_171_13 | -
Tetracyline/H+ Antiport | H+ [extracellular space] + Tetracycline [cytosol] -> H+ [cytosol] + Tetracycline [extracellular space] | several | - | k141_245_93 | -
L tyrosine reversible transport via proton symport | H+ [extracellular space] + L-Tyrosine [extracellular space] -> H+ [cytosol] + L-Tyrosine [cytosol] | several | - | k141_22_12 or k141_311_2 | -
Urate permease | H+ [extracellular space] + Urate [extracellular space] -> H+ [cytosol] + Urate [cytosol] | several | - | k141_302_11 | -
Uracil transport in via proton symport | H+ [extracellular space] + Uracil [extracellular space] -> H+ [cytosol] + Uracil [cytosol] | several | - | k141_100_4 or k141_145_40 or k141_245_129 or k141_302_11 | -
L-valine transport via ABC system | ATP [cytosol] + H2O [cytosol] + L-Valine [extracellular space] -> ADP [cytosol] + H+ [cytosol] + Phosphate [cytosol] + L-Valine [cytosol] | several | - | k141_133_79 or k141_133_80 or k141_245_177 or k141_305_60 or (k141_196_113 and k141_196_114 and k141_196_115 and k141_196_116) | -
L valine reversible transport via proton symport | H+ [extracellular space] + L-Valine [extracellular space] -> H+ [cytosol] + L-Valine [cytosol] | several | - | k141_266_15 | -
Xanthine transport in via proton symport | H+ [extracellular space] + Xanthine [extracellular space] -> H+ [cytosol] + Xanthine [cytosol] | several | - | k141_145_40 or k141_245_129 or k141_302_11 or k141_84_38 | -
Xylotriose ABC transport | ATP [cytosol] + H2O [cytosol] + Xylotriose [extracellular space] -> ADP [cytosol] + H+ [cytosol] + Phosphate [cytosol] + Xylotriose [cytosol] | several | - | k141_280_44 | -
Oligo-xylan ABC transport | ATP [cytosol] + H2O [cytosol] + Xylan (4 backbone units, 1 glcur side chain) [extracellular space] -> ADP [cytosol] + H+ [cytosol] + Phosphate [cytosol] + Xylan (4 backbone units, 1 glcur side chain) [cytosol] | several | - | k141_280_44 or (k141_101_7 and k141_101_8 and k141_156_11 and k141_191_13 and k141_191_8) | -
Xylobiose ABC transport | ATP [cytosol] + H2O [cytosol] + Xylobiose [extracellular space] -> ADP [cytosol] + H+ [cytosol] + Phosphate [cytosol] + Xylobiose [cytosol] | several | - | k141_280_44 | -
D-xylose transport via ABC system | ATP [cytosol] + H2O [cytosol] + D-Xylose [extracellular space] -> ADP [cytosol] + H+ [cytosol] + Phosphate [cytosol] + D-Xylose [cytosol] | several | - | k141_280_44 or (k141_157_16 and k141_63_3) or (k141_101_7 and k141_101_8 and k141_156_11 and k141_191_13 and k141_191_8) | -
D-xylose transport in via proton symport | H+ [extracellular space] + D-Xylose [extracellular space] -> H+ [cytosol] + D-Xylose [cytosol] | several | - | k141_24_30 or k141_287_32 | -
Facilitated diffusion | Folate [extracellular space] -> Folate [cytosol] | several | - | k141_229_9 | -
Acetoin transport via ABC system | R Acetoin [extracellular space] + ATP [cytosol] + H2O [cytosol] -> R Acetoin [cytosol] + ADP [cytosol] + H+ [cytosol] + Phosphate [cytosol] | several | - | k141_245_28 or (k141_245_28 and k141_305_46) | -
Acetoin efflux  via ABC system | R Acetoin [cytosol] + ATP [cytosol] + H2O [cytosol] -> R Acetoin [extracellular space] + ADP [cytosol] + H+ [cytosol] + Phosphate [cytosol] | several | - | k141_245_28 and k141_305_46 | -
Arginineornithine antiporter | L-Arginine [extracellular space] + L Ornithine [cytosol] <-> L-Arginine [cytosol] + L Ornithine [extracellular space] | several | - | k141_153_7 | -
Ornithine transport in via proton symport | H+ [extracellular space] + L Ornithine [extracellular space] -> H+ [cytosol] + L Ornithine [cytosol] | several | - | k141_153_7 | -
Cadminum transport out via antiport | Cadmium [cytosol] + H+ [extracellular space] + Potassium [extracellular space] -> Cadmium [extracellular space] + H+ [cytosol] + Potassium [cytosol] | several | - | k141_305_3 | -
Potassium transport via uniport (facilitated diffusion) | Potassium [extracellular space] <-> Potassium [cytosol] | several | - | k141_101_3 | -
NAKtr | Potassium [cytosol] + Sodium [extracellular space] -> Potassium [extracellular space] + Sodium [cytosol] | several | - | k141_262_2 | -
Potassium ABC transporter | ATP [cytosol] + H2O [cytosol] + Potassium [extracellular space] -> ADP [cytosol] + H+ [cytosol] + Potassium [cytosol] + Phosphate [cytosol] | several | 3.6.3.10, 3.6.3.12 | k141_274_49 or k141_274_50 or (k141_274_49 and k141_274_50) or (k141_274_48 and k141_274_49 and k141_274_50) | -
Ammonium transport out via K+ antiport | Potassium [cytosol] + Ammonium [extracellular space] -> Potassium [extracellular space] + Ammonium [cytosol] | several | - | k141_260_10 | -
Zinc transport out via antiport | H+ [extracellular space] + Potassium [extracellular space] + Zinc [cytosol] -> H+ [cytosol] + Potassium [cytosol] + Zinc [extracellular space] | several | - | k141_305_3 | -
Zinc transport via ABC system | ATP [cytosol] + H2O [cytosol] + Zinc [extracellular space] -> ADP [cytosol] + H+ [cytosol] + Phosphate [cytosol] + Zinc [cytosol] | several | 3.6.3.5 | k141_133_27 or k141_196_128 or k141_263_4 or (k141_133_27 and k141_133_28) or (k141_133_27 and k141_263_6) or (k141_133_27 and k141_66_75) or (k141_133_26 and k141_133_27 and k141_263_6) or (k141_166_2 and k141_196_136 and k141_196_137 and k141_196_138 and k141_196_139) | -
Choline transport via ABC system | ATP [cytosol] + Choline [extracellular space] + H2O [cytosol] -> ADP [cytosol] + Choline [cytosol] + H+ [cytosol] + Phosphate [cytosol] | several | - | k141_36_14 or (k141_36_13 and k141_36_14) or (k141_36_14 and k141_36_16 and k141_58_22) | -
T00114b | ATP [cytosol] + Choline [cytosol] + H2O [cytosol] -> ADP [cytosol] + Choline [extracellular space] + H+ [cytosol] + Phosphate [cytosol] | several | - | k141_36_14 | -
Cobalt (Co+2) transport via diffusion (extracellular to cytoplasm) | Co2+ [cytosol] <-> Co2+ [extracellular space] | several | - | k141_4_16 or k141_77_50 | -
Cobalt transport via ABC system | ATP [cytosol] + Co2+ [extracellular space] + H2O [cytosol] -> ADP [cytosol] + Co2+ [cytosol] + H+ [cytosol] + Phosphate [cytosol] | several | - | k141_132_21 or k141_305_71 or (k141_229_9 and k141_268_10) or (k141_166_2 and k141_196_136 and k141_196_137 and k141_196_138 and k141_196_139) | -
Copper transport via ABC system | ATP [cytosol] + Copper [extracellular space] + H2O [cytosol] -> ADP [cytosol] + Copper [cytosol] + H+ [cytosol] + Phosphate [cytosol] | several | 3.6.3.4 | k141_100_33 | -
Copper export via ATPase | ATP [cytosol] + Copper [cytosol] + H2O [cytosol] -> ADP [cytosol] + Copper [extracellular space] + H+ [cytosol] + Phosphate [cytosol] | several | 3.6.3.4 | k141_100_33 | -
LACLt2 | L-Lactate [extracellular space] <-> L-Lactate [cytosol] | several | - | k141_302_60 | -
L LACt3 | H+ [extracellular space] + L-Lactate [cytosol] -> H+ [cytosol] + L-Lactate [extracellular space] | several | - | k141_217_19 | -
Malate HNa lactate antiporter | 2 H+ [extracellular space] + L-Lactate [cytosol] + L-Malate [extracellular space] + Sodium [cytosol] -> 2 H+ [cytosol] + L-Lactate [extracellular space] + L-Malate [cytosol] + Sodium [extracellular space] | several | - | k141_132_118 | -
Magnesium transport via ABC system | ATP [cytosol] + H2O [cytosol] + Magnesium [extracellular space] -> ADP [cytosol] + H+ [cytosol] + Magnesium [cytosol] + Phosphate [cytosol] | several | 3.6.3.2 | k141_242_9 | -
Magnesium transport in/out via permease (no H+) | Magnesium [cytosol] <-> Magnesium [extracellular space] | several | - | k141_150_12 or k141_4_16 or k141_77_50 | -
Manganese transport via ABC system | ATP [cytosol] + H2O [cytosol] + Manganese [extracellular space] -> ADP [cytosol] + H+ [cytosol] + Manganese [cytosol] + Phosphate [cytosol] | several | 3.6.3.35 | k141_133_27 or k141_67_14 or (k141_263_4 and k141_263_5) or (k141_133_27 and k141_263_3 and k141_263_5) or (k141_263_3 and k141_263_6 and k141_305_11) | -
T0034b | ATP [cytosol] + H2O [cytosol] + Manganese [cytosol] -> ADP [cytosol] + H+ [cytosol] + Manganese [extracellular space] + Phosphate [cytosol] | several | 3.6.3.35 | k141_133_28 | -
Manganese transport in via proton symport | H+ [extracellular space] + Manganese [extracellular space] -> H+ [cytosol] + Manganese [cytosol] | several | - | k141_152_16 | -
Mn2t | 2 H+ [extracellular space] + Manganese [cytosol] -> 2 H+ [cytosol] + Manganese [extracellular space] | several | - | k141_152_16 | -
Molybdate transport via ABC system | ATP [cytosol] + H2O [cytosol] + Molybdate [extracellular space] -> ADP [cytosol] + H+ [cytosol] + Molybdate [cytosol] + Phosphate [cytosol] | several | 3.6.3.29 | k141_305_15 or k141_305_16 or (k141_281_20 and k141_305_16) or (k141_281_20 and k141_311_45) or (k141_305_14 and k141_305_15) or (k141_305_15 and k141_305_16) or (k141_305_15 and k141_311_45) or (k141_305_15 and k141_61_18) or (k141_305_14 and k141_305_15 and k141_305_16) | -
T06232b | ATP [cytosol] + H2O [cytosol] + Molybdate [cytosol] -> ADP [cytosol] + H+ [cytosol] + Molybdate [extracellular space] + Phosphate [cytosol] | several | 3.6.3.29 | k141_305_15 and k141_61_18 | -
Nickel transport via ABC system | ATP [cytosol] + H2O [cytosol] + Nickel [extracellular space] -> ADP [cytosol] + H+ [cytosol] + Nickel [cytosol] + Phosphate [cytosol] | several | 3.6.3.24 | k141_107_15 or (k141_156_11 and k141_196_138 and k141_280_45) or (k141_196_136 and k141_196_138 and k141_196_139 and k141_305_85) or (k141_166_2 and k141_196_136 and k141_196_137 and k141_196_138 and k141_196_139) | -
Nickel transport in/out via permease(noH+) | Nickel [cytosol] <-> Nickel [extracellular space] | several | - | k141_77_50 | -
Nitrite transport in via proton symport, reversible | H+ [extracellular space] + Nitrite [extracellular space] -> H+ [cytosol] + Nitrite [cytosol] | several | - | k141_145_35 or k141_196_30 or k141_79_12 | -
Nitrite transport out via proton antiport | H+ [extracellular space] + Nitrite [cytosol] -> H+ [cytosol] + Nitrite [extracellular space] | several | - | k141_196_30 | -
D-ribose transport via ABC system | ATP [cytosol] + H2O [cytosol] + D-Ribose [extracellular space] -> ADP [cytosol] + H+ [cytosol] + Phosphate [cytosol] + D-Ribose [cytosol] | several | 3.6.3.17 | k141_196_109 or (k141_258_8 and k141_280_64) or (k141_63_3 and k141_63_4) or (k141_157_16 and k141_191_37 and k141_217_4) or (k141_196_108 and k141_196_110 and k141_258_8) or (k141_63_3 and k141_63_4 and k141_63_5) or (k141_63_2 and k141_63_3 and k141_63_4 and k141_63_5) | -
D ribose transport out via ABC system | ATP [cytosol] + H2O [cytosol] + D-Ribose [cytosol] -> ADP [cytosol] + H+ [cytosol] + Phosphate [cytosol] + D-Ribose [extracellular space] | several | - | k141_63_2 and k141_63_3 and k141_63_4 and k141_63_5 | -